Nitrogen metabolism in Bacillus subtilis subsp. subtilis 6051-HGW
Subsystem of Path2Models BMID000000142249, a genome-scale metabolic model of Bacillus subtilis subsp. subtilis 6051-HGW. It holds 17 reactions and 25 genes.
The model assigns no subsystems; reactions are grouped by the KEGG pathway of their KEGG reaction, so a group may be only a fragment of its pathway. Arrows are two-way because the pipeline did not curate directions.

1. L-Glutamate:ammonia ligase (ADP-forming), EC 6.3.1.2
   H(+) + L-glutamine zwitterion + ADP + phosphate ⇌ NH4(+) + ATP + L-glutamate  (intracellular)
   Genes: BSU6051_17460 or BSU6051_02430 or BSU6051_14830

2. L-Glutamate:NADP+ oxidoreductase (transaminating), EC 1.4.1.13
   H(+) + 2-oxoglutarate + L-glutamine zwitterion + NADPH ⇌ NADP(+) + 2 L-glutamate  (intracellular)
   Genes: BSU6051_18440 or BSU6051_18450 or BSU6051_09570 or BSU6051_22370 or BSU6051_22960 or BSU6051_37790 or BSU6051_10790 or BSU6051_30540 or BSU6051_39920

3. L-glutamate:NAD+ oxidoreductase (transaminating), EC 1.4.1.14
   H(+) + NADH(2-) + 2-oxoglutarate + L-glutamine zwitterion ⇌ NAD(+) + 2 L-glutamate  (intracellular)
   Genes: BSU6051_18440 or BSU6051_18450 or BSU6051_09570 or BSU6051_22370 or BSU6051_22960 or BSU6051_37790 or BSU6051_10790 or BSU6051_30540 or BSU6051_39920

4. L-glutamate:NAD+ oxidoreductase (deaminating), EC 1.4.1.2, 1.4.1.3, 1.4.1.4
   H2O + NAD(+) + L-glutamate ⇌ H(+) + NADH(2-) + NH4(+) + 2-oxoglutarate  (intracellular)
   Genes: BSU6051_22960 or BSU6051_37790 or BSU6051_09570 or BSU6051_18440 or BSU6051_18450 or BSU6051_22370

5. L-Glutamate:NADP+ oxidoreductase (deaminating), EC 1.4.1.13, 1.4.1.2, 1.4.1.3, 1.4.1.4
   H2O + NADP(+) + L-glutamate ⇌ H(+) + NH4(+) + 2-oxoglutarate + NADPH  (intracellular)
   Genes: BSU6051_09570 or BSU6051_18440 or BSU6051_18450 or BSU6051_22370 or BSU6051_22960 or BSU6051_37790

6. NIRBD-RXN.c, EC 1.6.6.-, 1.7.1.4
   5 H(+) + 3 NADH(2-) + nitrite ⇌ NH4(+) + 2 H2O + 3 NAD(+)  (intracellular)
   Genes: BSU6051_03290 or BSU6051_03300 or BSU6051_03320

7. nitrite:NAD+ oxidoreductase, EC 1.17.3.2, 1.7.1.1, 1.7.1.2
   H(+) + NADH(2-) + nitrate ⇌ nitrite + H2O + NAD(+)  (intracellular)
   Genes: BSU6051_03310 or BSU6051_37250 or BSU6051_37260 or BSU6051_37270 or BSU6051_37280

8. nitrite:acceptor oxidoreductase, EC 1.7.99.4
   nitrite + H2O + an oxidized electron acceptor ⇌ nitrate + AH2  (intracellular)
   Genes: BSU6051_03310 or BSU6051_37250 or BSU6051_37260 or BSU6051_37270 or BSU6051_37280

9. nitrite:ferredoxin oxidoreductase, EC 1.7.7.2
   nitrite + 2 oxidized ferredoxin + H2O ⇌ 2 reduced ferredoxin + nitrate  (intracellular)
   Genes: BSU6051_03310 or BSU6051_37250 or BSU6051_37260 or BSU6051_37270 or BSU6051_37280

10. reduced ferredoxin:dinitrogen oxidoreductase (ATP-hydrolysing), EC 1.18.6.1
   8 H(+) + 8 reduced ferredoxin + 16 H2O + 16 ATP + dinitrogen ⇌ 2 NH4(+) + 8 oxidized ferredoxin + 16 ADP + 16 phosphate + H2  (intracellular)
   Genes: BSU6051_14150 or BSU6051_14170

11. Ammonia:ferredoxin oxidoreductase, EC 1.7.7.1
   7 H(+) + nitrite + 6 reduced ferredoxin ⇌ NH4(+) + 6 oxidized ferredoxin + 2 H2O  (intracellular)
   Genes: BSU6051_03290 or BSU6051_03300 or BSU6051_03320

12. Nitrite reductase (NAD(P)H), EC 1.7.1.4
   5 H(+) + nitrite + 3 NADPH ⇌ NH4(+) + 2 H2O + 3 NADP(+)  (intracellular)
   Genes: BSU6051_03290 or BSU6051_03300 or BSU6051_03320

13. nitrite:NADP+ oxidoreductase, EC 1.7.1.1, 1.7.1.2, 1.7.1.3
   H(+) + nitrate + NADPH ⇌ nitrite + H2O + NADP(+)  (intracellular)
   Genes: BSU6051_03310 or BSU6051_37250 or BSU6051_37260 or BSU6051_37270 or BSU6051_37280

14. ethylnitronate:oxygen 2-oxidoreductase (nitrite-forming), EC 1.13.12.16
   H(+) + nitrite + H2O + flavin mononucleotide + acetaldehyde ⇌ FMNH2 + nitroethane + dioxygen  (intracellular)
   Genes: BSU6051_26800

15. ammonia:ferricytochrome-c oxidoreductase, EC 1.7.2.2
   6 H(+) + nitrite + 6 ferrocytochrome c ⇌ NH4(+) + 2 H2O + 6 ferricytochrome c  (intracellular)
   Genes: BSU6051_03290 or BSU6051_03300 or BSU6051_03320

16. Reduced flavodoxin:dinitrogen oxidoreductase (ATP-hydrolysing), EC 1.19.6.1
   H2O + ATP + 6 a reduced flavodoxin + dinitrogen ⇌ 2 NH4(+) + 6 an oxidized flavodoxin + ADP + phosphate  (intracellular)
   Genes: BSU6051_14150 or BSU6051_14170

17. carbonate hydro-lyase (carbon-dioxide-forming), EC 1.6.5.4, 4.2.1.1
   H(+) + bicarbonate ⇌ CO(2) + H2O  (intracellular)
   Genes: BSU6051_30690 or BSU6051_34670

Genes: BSU6051_18440, BSU6051_18450, BSU6051_09570, BSU6051_22370, BSU6051_22960, BSU6051_37790, BSU6051_10790, BSU6051_30540, BSU6051_39920, BSU6051_17460, BSU6051_02430, BSU6051_14830, BSU6051_03310, BSU6051_37250, BSU6051_37260, BSU6051_37270, BSU6051_37280, BSU6051_26800, BSU6051_03290, BSU6051_03300, BSU6051_03320, BSU6051_30690, BSU6051_34670, BSU6051_14150, BSU6051_14170